Biosynthesis of cofactors - Helicobacter pylori 26695
KEGG pathway hpy01240
Organism: Helicobacter pylori 26695 (Prokaryotes > Bacteria > Campylobacterota > Helicobacter)
Genes are placed on KEGG's reference pathway by orthology. The organism may not use every step.
Class: Pathway map

Heme biosynthesis, plants and bacteria, glutamate => heme (module M00121, complete in this genome):
1) L-Glutamate => L-Glutamyl-tRNA(Glu). tRNA(Glu) + L-Glutamate + ATP <=> L-Glutamyl-tRNA(Glu) + Diphosphate + AMP (R05578, EC 6.1.1.17). Catalysed by glutamyl-tRNA synthetase: HP_0476, HP_0643.
2) L-Glutamyl-tRNA(Glu) => (S)-4-Amino-5-oxopentanoate. L-Glutamyl-tRNA(Glu) + NADPH + H+ <=> (S)-4-Amino-5-oxopentanoate + tRNA(Glu) + NADP+ (R04109, EC 1.2.1.70). Catalysed by glutamyl-tRNA reductase: HP_0239.
3) (S)-4-Amino-5-oxopentanoate => 5-Aminolevulinate. 5-Aminolevulinate <=> (S)-4-Amino-5-oxopentanoate (R02272, EC 5.4.3.8). Catalysed by glutamate-1-semialdehyde 2,1-aminomutase: HP_0306.
4) 5-Aminolevulinate => Porphobilinogen. 2 5-Aminolevulinate <=> Porphobilinogen + 2 H2O (R00036, EC 4.2.1.24). Catalysed by porphobilinogen synthase: HP_0163.
5) Porphobilinogen => Hydroxymethylbilane. 4 Porphobilinogen + H2O <=> Hydroxymethylbilane + 4 Ammonia (R00084, EC 2.5.1.61). Catalysed by hydroxymethylbilane synthase: HP_0237.
6) Hydroxymethylbilane => Uroporphyrinogen III. Hydroxymethylbilane <=> Uroporphyrinogen III + H2O (R03165, EC 4.2.1.75). Catalysed by uroporphyrinogen-III synthase: HP_1224.
7) Uroporphyrinogen III => Coproporphyrinogen III. Uroporphyrinogen III <=> Coproporphyrinogen III + 4 CO2 (R03197, EC 4.1.1.37). Catalysed by uroporphyrinogen decarboxylase: HP_0604.
8) Coproporphyrinogen III => Protoporphyrinogen IX. Coproporphyrinogen III + 2 S-Adenosyl-L-methionine <=> Protoporphyrinogen IX + 2 CO2 + 2 L-Methionine + 2 5'-Deoxyadenosine (R06895, EC 1.3.98.3). Catalysed by oxygen-independent coproporphyrinogen III oxidase: HP_0665.
9) Protoporphyrinogen IX => Protoporphyrin. Protoporphyrinogen IX + 3 Acceptor <=> Protoporphyrin + 3 Reduced acceptor (R12605, EC 1.3.99.-). Catalysed by protoporphyrinogen IX oxidase: HP_1484.
10) Protoporphyrin => Heme. Protoporphyrin + Fe2+ <=> Heme + 2 H+ (R00310, EC 4.98.1.1). Catalysed by protoporphyrin/coproporphyrin ferrochelatase: HP_0376.

Pyrimidine ribonucleotide biosynthesis, UMP => UDP/UTP,CDP/CTP (module M00052, complete in this genome):
1) UMP <=> UDP. ATP + UMP <=> ADP + UDP (R00158, EC 2.7.4.22). Catalysed by uridylate kinase: HP_0777.
2) UDP <=> UTP. ATP + UDP <=> ADP + UTP (R00156, EC 2.7.4.6). Catalysed by nucleoside-diphosphate kinase: HP_0198.
3) UTP => CTP. ATP + UTP + Ammonia <=> ADP + Orthophosphate + CTP (R00571, EC 6.3.4.2). Catalysed by CTP synthase: HP_0349. Alternatively: ATP + UTP + L-Glutamine + H2O <=> ADP + Orthophosphate + CTP + L-Glutamate (R00573, EC 6.3.4.2). Catalysed by CTP synthase: HP_0349.
4) CTP <=> CDP. ATP + CDP <=> ADP + CTP (R00570, EC 2.7.4.6). Catalysed by nucleoside-diphosphate kinase: HP_0198.

Coenzyme A biosynthesis, pantothenate => CoA (module M00120, complete in this genome):
1) Pantothenate => D-4'-Phosphopantothenate. ATP + Pantothenate <=> ADP + D-4'-Phosphopantothenate (R03018, EC 2.7.1.33). Catalysed by type III pantothenate kinase: HP_0862.
2) D-4'-Phosphopantothenate => (R)-4'-Phosphopantothenoyl-L-cysteine. CTP + D-4'-Phosphopantothenate + L-Cysteine <=> CMP + Diphosphate + (R)-4'-Phosphopantothenoyl-L-cysteine (R04231, EC 6.3.2.5). Catalysed by phosphopantothenoylcysteine decarboxylase / phosphopantothenate---cysteine ligase: HP_0841.
3) (R)-4'-Phosphopantothenoyl-L-cysteine => Pantetheine 4'-phosphate. (R)-4'-Phosphopantothenoyl-L-cysteine <=> Pantetheine 4'-phosphate + CO2 (R03269, EC 4.1.1.36). Catalysed by phosphopantothenoylcysteine decarboxylase / phosphopantothenate---cysteine ligase: HP_0841.
4) Pantetheine 4'-phosphate => Dephospho-CoA. ATP + Pantetheine 4'-phosphate <=> Diphosphate + Dephospho-CoA (R03035, EC 2.7.7.3). Catalysed by pantetheine-phosphate adenylyltransferase: HP_1475.
5) Dephospho-CoA => CoA. ATP + Dephospho-CoA <=> ADP + CoA (R00130, EC 2.7.1.24). Catalysed by dephospho-CoA kinase: HP_0831.

Biotin biosynthesis, pimeloyl-ACP/CoA => biotin (module M00123, complete in this genome):
1) Pimeloyl-[acyl-carrier protein] => 8-Amino-7-oxononanoate. Pimeloyl-[acyl-carrier protein] + L-Alanine <=> 8-Amino-7-oxononanoate + Acyl-carrier protein + CO2 (R10124, EC 2.3.1.47). Catalysed by 8-amino-7-oxononanoate synthase: HP_0598.
2) New starting compound: Pimeloyl-CoA => 8-Amino-7-oxononanoate. Pimeloyl-CoA + L-Alanine <=> 8-Amino-7-oxononanoate + CoA + CO2 (R03210, EC 2.3.1.47). Catalysed by 8-amino-7-oxononanoate synthase: HP_0598.
3) 8-Amino-7-oxononanoate => 7,8-Diaminononanoate. S-Adenosyl-L-methionine + 8-Amino-7-oxononanoate <=> S-Adenosyl-4-methylthio-2-oxobutanoate + 7,8-Diaminononanoate (R03231, EC 2.6.1.62). Catalysed by adenosylmethionine---8-amino-7-oxononanoate aminotransferase: HP_0976.
4) 7,8-Diaminononanoate => Dethiobiotin. ATP + 7,8-Diaminononanoate + CO2 <=> ADP + Orthophosphate + Dethiobiotin (R03182, EC 6.3.3.3). Catalysed by dethiobiotin synthetase: HP_0029.
5) Dethiobiotin => Biotin. Dethiobiotin + Sulfur donor + 2 S-Adenosyl-L-methionine + 2 e- + 2 H+ <=> Biotin + 2 L-Methionine + 2 5'-Deoxyadenosine (R01078, EC 2.8.1.6). Catalysed by biotin synthase: HP_1406.

Molybdenum cofactor biosynthesis, GTP => molybdenum cofactor (module M00880, complete in this genome):
1) GTP => (8S)-3',8-Cyclo-7,8-dihydroguanosine 5'-triphosphate. GTP + S-Adenosyl-L-methionine + Reduced acceptor <=> (8S)-3',8-Cyclo-7,8-dihydroguanosine 5'-triphosphate + 5'-Deoxyadenosine + L-Methionine + Acceptor (R09394, EC 4.1.99.22). Catalysed by GTP 3',8-cyclase: HP_0768.
2) (8S)-3',8-Cyclo-7,8-dihydroguanosine 5'-triphosphate => Precursor Z. (8S)-3',8-Cyclo-7,8-dihydroguanosine 5'-triphosphate + H2O <=> Precursor Z + Diphosphate (R11372, EC 4.6.1.17). Catalysed by cyclic pyranopterin monophosphate synthase: HP_0798.
3) Precursor Z => Molybdopterin. Precursor Z + 2 Thiocarboxy-[sulfur-carrier protein] <=> Molybdopterin + 2 Sulfur-carrier protein (R09395, EC 2.8.1.12). Catalysed by molybdopterin synthase catalytic subunit: HP_0800.
4) Molybdopterin => Adenylated molybdopterin. ATP + Molybdopterin <=> Diphosphate + Adenylated molybdopterin (R09726, EC 2.7.7.75). Catalysed by molybdopterin adenylyltransferase: HP_0799.
5) Adenylated molybdopterin => Molybdoenzyme molybdenum cofactor. Adenylated molybdopterin + Molybdate <=> Molybdoenzyme molybdenum cofactor + AMP + H2O (R09735, EC 2.10.1.1). Catalysed by molybdopterin molybdotransferase: HP_0172.

Menaquinone biosynthesis, modified futalosine pathway (module M00931, complete in this genome):
1) Chorismate => 3-[(1-Carboxyvinyl)oxy]benzoate. Chorismate <=> 3-[(1-Carboxyvinyl)oxy]benzoate + H2O (R10666, EC 4.2.1.151). Catalysed by chorismate dehydratase: HP_0778.
2) 3-[(1-Carboxyvinyl)oxy]benzoate => 6-Amino-6-deoxyfutalosine. S-Adenosyl-L-methionine + 3-[(1-Carboxyvinyl)oxy]benzoate + H2O <=> 6-Amino-6-deoxyfutalosine + L-Methionine + HCO3- (R10667, EC 2.5.1.120). Catalysed by aminodeoxyfutalosine synthase: HP_0654.
3) 6-Amino-6-deoxyfutalosine => Dehypoxanthine futalosine. 6-Amino-6-deoxyfutalosine + H2O <=> Dehypoxanthine futalosine + Adenine (R10668, EC 3.2.2.30). Catalysed by adenosylhomocysteine/aminodeoxyfutalosine nucleosidase: HP_0089.
4) Dehypoxanthine futalosine => Cyclic dehypoxanthine futalosine. Dehypoxanthine futalosine + S-Adenosyl-L-methionine <=> Cyclic dehypoxanthine futalosine + 5'-Deoxyadenosine + L-Methionine (R08588, EC 1.21.98.1). Catalysed by cyclic dehypoxanthinyl futalosine synthase: HP_0656.
5) Cyclic dehypoxanthine futalosine => 1,4-Dihydroxy-6-naphthoate. Cyclic dehypoxanthine futalosine <=> 1,4-Dihydroxy-6-naphthoate + Glycerone (R08589, EC 4.1.99.29). Catalysed by 5,8-dihydroxy-2-naphthoate synthase: HP_0152.

Adenine ribonucleotide biosynthesis, IMP => ADP,ATP (module M00049, complete in this genome):
1) IMP => N6-(1,2-Dicarboxyethyl)-AMP. GTP + IMP + L-Aspartate <=> GDP + Orthophosphate + N6-(1,2-Dicarboxyethyl)-AMP (R01135, EC 6.3.4.4). Catalysed by adenylosuccinate synthase: HP_0255.
2) N6-(1,2-Dicarboxyethyl)-AMP => AMP. N6-(1,2-Dicarboxyethyl)-AMP <=> Fumarate + AMP (R01083, EC 4.3.2.2). Catalysed by adenylosuccinate lyase: HP_1112.
3) AMP => ADP. ATP + AMP <=> 2 ADP (R00127, EC 2.7.4.3). Catalysed by adenylate kinase: HP_0618.
4) ADP => ATP. ATP + NDP <=> ADP + Nucleoside triphosphate (R00331, EC 2.7.4.6). Catalysed by nucleoside-diphosphate kinase: HP_0198.

Pimeloyl-ACP biosynthesis, BioC-BioH pathway, malonyl-ACP => pimeloyl-ACP (module M00572, partly present):
1) Malonyl-[acyl-carrier protein] => Malonyl-[acp] methyl ester. S-Adenosyl-L-methionine + Malonyl-[acyl-carrier protein] <=> S-Adenosyl-L-homocysteine + Malonyl-[acp] methyl ester (R09543, EC 2.1.1.197). Catalysed by malonyl-CoA O-methyltransferase: HP_1254.
2) Malonyl-[acp] methyl ester => 3-Ketoglutaryl-[acp] methyl ester. Malonyl-[acp] methyl ester + Malonyl-[acyl-carrier protein] <=> 3-Ketoglutaryl-[acp] methyl ester + CO2 + Acyl-carrier protein (R10115, EC 2.3.1.179). Catalysed by 3-oxoacyl-[acyl-carrier-protein] synthase II: HP_0558.
3) 3-Ketoglutaryl-[acp] methyl ester => 3-Hydroxyglutaryl-[acp] methyl ester. 3-Ketoglutaryl-[acp] methyl ester + NADPH + H+ <=> 3-Hydroxyglutaryl-[acp] methyl ester + NADP+ (R10116, EC 1.1.1.100). Catalysed by 3-oxoacyl-[acyl-carrier protein] reductase: HP_0561.
4) 3-Hydroxyglutaryl-[acp] methyl ester => Enoylglutaryl-[acp] methyl ester. 3-Hydroxyglutaryl-[acp] methyl ester <=> Enoylglutaryl-[acp] methyl ester + H2O (R10117, EC 4.2.1.59). Catalysed by 3-hydroxyacyl-[acyl-carrier-protein] dehydratase: HP_1376.
5) Enoylglutaryl-[acp] methyl ester => Glutaryl-[acp] methyl ester. Enoylglutaryl-[acp] methyl ester + NADPH + H+ <=> Glutaryl-[acp] methyl ester + NADP+ (R10118, EC 1.3.1.10). Catalysed by enoyl-[acyl-carrier protein] reductase I: HP_0195.
6) Glutaryl-[acp] methyl ester => 3-Ketopimeloyl-[acp] methyl ester. Glutaryl-[acp] methyl ester + Malonyl-[acyl-carrier protein] <=> 3-Ketopimeloyl-[acp] methyl ester + CO2 + Acyl-carrier protein (R10119, EC 2.3.1.179). Catalysed by 3-oxoacyl-[acyl-carrier-protein] synthase II: HP_0558.
7) 3-Ketopimeloyl-[acp] methyl ester => 3-Hydroxypimeloyl-[acp] methyl ester. 3-Ketopimeloyl-[acp] methyl ester + NADPH + H+ <=> 3-Hydroxypimeloyl-[acp] methyl ester + NADP+ (R10120, EC 1.1.1.100). Catalysed by 3-oxoacyl-[acyl-carrier protein] reductase: HP_0561.
8) 3-Hydroxypimeloyl-[acp] methyl ester => Enoylpimeloyl-[acp] methyl ester. 3-Hydroxypimeloyl-[acp] methyl ester <=> Enoylpimeloyl-[acp] methyl ester + H2O (R10121, EC 4.2.1.59). Catalysed by 3-hydroxyacyl-[acyl-carrier-protein] dehydratase: HP_1376.
9) Enoylpimeloyl-[acp] methyl ester => Pimeloyl-[acyl-carrier protein] methyl ester. Enoylpimeloyl-[acp] methyl ester + NADPH + H+ <=> Pimeloyl-[acyl-carrier protein] methyl ester + NADP+ (R10122, EC 1.3.1.10). Catalysed by enoyl-[acyl-carrier protein] reductase I: HP_0195.
10) Pimeloyl-[acyl-carrier protein] methyl ester => Pimeloyl-[acyl-carrier protein]. Reaction R09725. No gene is listed for this step.

Riboflavin biosynthesis, plants and bacteria, GTP => riboflavin/FMN/FAD (module M00125, partly present):
1) GTP => 2,5-Diamino-6-(5-phospho-D-ribosylamino)pyrimidin-4(3H)-one. GTP + 4 H2O <=> Formate + 2,5-Diamino-6-(5-phospho-D-ribosylamino)pyrimidin-4(3H)-one + 2 Orthophosphate (R00425, EC 3.5.4.25). Catalysed by GTP cyclohydrolase II: HP_0802; 3,4-dihydroxy 2-butanone 4-phosphate synthase / GTP cyclohydrolase II: HP_0804.
2) 2,5-Diamino-6-(5-phospho-D-ribosylamino)pyrimidin-4(3H)-one => 5-Amino-6-(5'-phosphoribosylamino)uracil. 2,5-Diamino-6-(5-phospho-D-ribosylamino)pyrimidin-4(3H)-one + H2O <=> 5-Amino-6-(5'-phosphoribosylamino)uracil + Ammonia (R03459, EC 3.5.4.26). Catalysed by diaminohydroxyphosphoribosylaminopyrimidine deaminase / 5-amino-6-(5-phosphoribosylamino)uracil reductase: HP_1505.
3) 5-Amino-6-(5'-phosphoribosylamino)uracil => 5-Amino-6-(5'-phospho-D-ribitylamino)uracil. 5-Amino-6-(5'-phospho-D-ribitylamino)uracil + NADP+ <=> 5-Amino-6-(5'-phosphoribosylamino)uracil + NADPH + H+ (R03458, EC 1.1.1.193). Catalysed by diaminohydroxyphosphoribosylaminopyrimidine deaminase / 5-amino-6-(5-phosphoribosylamino)uracil reductase: HP_1505.
4) 5-Amino-6-(5'-phospho-D-ribitylamino)uracil => 5-Amino-6-(1-D-ribitylamino)uracil. Reaction R07280. No gene is listed for this step.
5) New starting compound: D-Ribulose 5-phosphate => L-3,4-Dihydroxybutan-2-one 4-phosphate. D-Ribulose 5-phosphate <=> L-3,4-Dihydroxybutan-2-one 4-phosphate + Formate (R07281, EC 4.1.99.12). Catalysed by 3,4-dihydroxy 2-butanone 4-phosphate synthase / GTP cyclohydrolase II: HP_0804.
6) 5-Amino-6-(1-D-ribitylamino)uracil + L-3,4-Dihydroxybutan-2-one 4-phosphate => 6,7-Dimethyl-8-(D-ribityl)lumazine. 5-Amino-6-(1-D-ribitylamino)uracil + L-3,4-Dihydroxybutan-2-one 4-phosphate <=> 6,7-Dimethyl-8-(D-ribityl)lumazine + 2 H2O + Orthophosphate (R04457, EC 2.5.1.78). Catalysed by 6,7-dimethyl-8-ribityllumazine synthase: HP_0002.
7) 6,7-Dimethyl-8-(D-ribityl)lumazine => Riboflavin. 2 6,7-Dimethyl-8-(D-ribityl)lumazine <=> Riboflavin + 5-Amino-6-(1-D-ribitylamino)uracil (R00066, EC 2.5.1.9). Catalysed by riboflavin synthase: HP_1574.
8) Riboflavin => FMN. ATP + Riboflavin <=> ADP + FMN (R00549, EC 2.7.1.26). Catalysed by riboflavin kinase / FMN adenylyltransferase: HP_1087.
9) FMN => FAD. ATP + FMN <=> Diphosphate + FAD (R00161, EC 2.7.7.2). Catalysed by riboflavin kinase / FMN adenylyltransferase: HP_1087.

De novo pyrimidine biosynthesis, glutamine (+ PRPP) => UMP (module M00051, partly present):
1) L-Glutamine => Carbamoyl phosphate. 2 ATP + L-Glutamine + HCO3- + H2O <=> 2 ADP + Orthophosphate + L-Glutamate + Carbamoyl phosphate (R00575, EC 6.3.5.5). Catalysed by carbamoyl-phosphate synthase large subunit: HP_0919; carbamoyl-phosphate synthase small subunit: HP_1237.
2) Carbamoyl phosphate => N-Carbamoyl-L-aspartate. Carbamoyl phosphate + L-Aspartate <=> Orthophosphate + N-Carbamoyl-L-aspartate (R01397, EC 2.1.3.2). Catalysed by aspartate carbamoyltransferase catalytic subunit: HP_1084.
3) N-Carbamoyl-L-aspartate => (S)-Dihydroorotate. (S)-Dihydroorotate + H2O <=> N-Carbamoyl-L-aspartate (R01993, EC 3.5.2.3). Catalysed by dihydroorotase: HP_0266, HP_0581.
4) (S)-Dihydroorotate => Orotate. (S)-Dihydroorotate + Quinone <=> Orotate + Hydroquinone (R01868, EC 1.3.5.2). Catalysed by dihydroorotate dehydrogenase: HP_1011.
5) Orotate + 5-Phospho-alpha-D-ribose 1-diphosphate => Orotidine 5'-phosphate. Orotidine 5'-phosphate + Diphosphate <=> Orotate + 5-Phospho-alpha-D-ribose 1-diphosphate (R01870, EC 2.4.2.10). Catalysed by orotate phosphoribosyltransferase: HP_1257.
6) Orotidine 5'-phosphate => UMP. Orotidine 5'-phosphate <=> UMP + CO2 (R00965, EC 4.1.1.23). Catalysed by orotidine-5'-phosphate decarboxylase: HP_0005.

NAD biosynthesis, aspartate => quinolinate => NAD (module M00115, partly present):
1) L-Aspartate => Iminoaspartate. Reaction R00481 or R07410 or R07407. No gene is listed for this step.
2) Iminoaspartate => Quinolinate. Quinolinate + 2 H2O + Orthophosphate <=> Iminoaspartate + Glycerone phosphate (R04292, EC 2.5.1.72). Catalysed by quinolinate synthase: HP_1356.
3) Quinolinate => Nicotinate D-ribonucleotide. Nicotinate D-ribonucleotide + Diphosphate + CO2 <=> Quinolinate + 5-Phospho-alpha-D-ribose 1-diphosphate (R03348, EC 2.4.2.19). Catalysed by nicotinate-nucleotide pyrophosphorylase (carboxylating): HP_1355.
4) Nicotinate D-ribonucleotide => Deamino-NAD+. ATP + Nicotinate D-ribonucleotide <=> Diphosphate + Deamino-NAD+ (R03005, EC 2.7.7.18). Catalysed by nicotinate-nucleotide adenylyltransferase: HP_1337.
5) Deamino-NAD+ => NAD+. ATP + Deamino-NAD+ + Ammonia <=> AMP + Diphosphate + NAD+ (R00189, EC 6.3.1.5). Catalysed by NAD+ synthase: HP_0329.

Pantothenate biosynthesis, valine/L-aspartate => pantothenate (module M00119, partly present):
1) L-Valine <=> 3-Methyl-2-oxobutanoic acid. L-Valine + 2-Oxoglutarate <=> 3-Methyl-2-oxobutanoic acid + L-Glutamate (R01214, EC 2.6.1.42). Catalysed by branched-chain amino acid aminotransferase: HP_1468.
2) 3-Methyl-2-oxobutanoic acid => 2-Dehydropantoate. 5,10-Methylenetetrahydrofolate + 3-Methyl-2-oxobutanoic acid + H2O <=> Tetrahydrofolate + 2-Dehydropantoate (R01226, EC 2.1.2.11). Catalysed by 3-methyl-2-oxobutanoate hydroxymethyltransferase: HP_1058.
3) 2-Dehydropantoate => (R)-Pantoate. Reaction R02472. No gene is listed for this step.
4) New starting compound: L-Aspartate => beta-Alanine. L-Aspartate <=> beta-Alanine + CO2 (R00489, EC 4.1.1.11). Catalysed by aspartate 1-decarboxylase: HP_0034.
5) (R)-Pantoate + beta-Alanine => Pantothenate. ATP + (R)-Pantoate + beta-Alanine <=> AMP + Diphosphate + Pantothenate (R02473, EC 6.3.2.1). Catalysed by pantoate--beta-alanine ligase: HP_0006.

C1-unit interconversion, prokaryotes (module M00140, partly present):
1) Tetrahydrofolate => 5,10-Methylenetetrahydrofolate. 5,10-Methylenetetrahydrofolate + Glycine + H2O <=> Tetrahydrofolate + L-Serine (R00945, EC 2.1.2.1). Catalysed by glycine hydroxymethyltransferase: HP_0183.
2) 5,10-Methylenetetrahydrofolate <=> 5,10-Methenyltetrahydrofolate. 5,10-Methylenetetrahydrofolate + NADP+ <=> 5,10-Methenyltetrahydrofolate + NADPH (R01220, EC 1.5.1.5). Catalysed by methylenetetrahydrofolate dehydrogenase (NADP+) / methenyltetrahydrofolate cyclohydrolase: HP_0577.
3) 5,10-Methenyltetrahydrofolate <=> 10-Formyltetrahydrofolate. 5,10-Methenyltetrahydrofolate + H2O <=> 10-Formyltetrahydrofolate + H+ (R01655, EC 3.5.4.9). Catalysed by methylenetetrahydrofolate dehydrogenase (NADP+) / methenyltetrahydrofolate cyclohydrolase: HP_0577.
4) 10-Formyltetrahydrofolate => Tetrahydrofolate. Reaction R00943. No gene is listed for this step.

Further reactions:
* 4-Amino-2-methyl-5-(phosphooxymethyl)pyrimidine => 4-Amino-5-hydroxymethyl-2-methylpyrimidine diphosphate. ATP + 4-Amino-2-methyl-5-(phosphooxymethyl)pyrimidine <=> ADP + 4-Amino-5-hydroxymethyl-2-methylpyrimidine diphosphate (R04509, EC 2.7.4.7). Catalysed by hydroxymethylpyrimidine/phosphomethylpyrimidine kinase: HP_0844.
* 4-Amino-5-hydroxymethyl-2-methylpyrimidine diphosphate + 2-(2-Carboxy-4-methylthiazol-5-yl)ethyl phosphate => Thiamin monophosphate. 4-Amino-5-hydroxymethyl-2-methylpyrimidine diphosphate + 2-(2-Carboxy-4-methylthiazol-5-yl)ethyl phosphate <=> Thiamin monophosphate + Diphosphate + CO2 (R10712, EC 2.5.1.3). Catalysed by thiamine-phosphate pyrophosphorylase: HP_0843.
* Demethylmenaquinol => Menaquinol. Demethylmenaquinol + S-Adenosyl-L-methionine <=> Menaquinol + S-Adenosyl-L-homocysteine (R09736, EC 2.1.1.163). Catalysed by demethylmenaquinone methyltransferase / 2-methoxy-6-polyprenyl-1,4-benzoquinol methylase: HP_1483.
* 4-Hydroxybenzoate + all-trans-Polyprenyl diphosphate => 4-Hydroxy-3-polyprenylbenzoate. all-trans-Polyprenyl diphosphate + 4-Hydroxybenzoate <=> 4-Hydroxy-3-polyprenylbenzoate + Diphosphate (R05000, EC 2.5.1.39). Catalysed by 4-hydroxybenzoate polyprenyltransferase: HP_1360.
* 4-Hydroxy-3-polyprenylbenzoate => 2-Polyprenylphenol. 2-Polyprenylphenol + CO2 <=> 4-Hydroxy-3-polyprenylbenzoate (R04985, EC 4.1.1.98). Catalysed by 4-hydroxy-3-polyprenylbenzoate decarboxylase: HP_0396; flavin prenyltransferase: HP_1476.
* 2-Methoxy-6-all-trans-polyprenyl-1,4-benzoquinol => 5-Methoxy-2-methyl-3-(all-trans-polyprenyl)benzene-1,4-diol. S-Adenosyl-L-methionine + 2-Methoxy-6-all-trans-polyprenyl-1,4-benzoquinol <=> S-Adenosyl-L-homocysteine + 5-Methoxy-2-methyl-3-(all-trans-polyprenyl)benzene-1,4-diol (R09737, EC 2.1.1.201). Catalysed by demethylmenaquinone methyltransferase / 2-methoxy-6-polyprenyl-1,4-benzoquinol methylase: HP_1483.
* Coproporphyrin III => Fe-coproporphyrin III. Fe-coproporphyrin III + 2 H+ <=> Coproporphyrin III + Fe2+ (R11329, EC 4.99.1.9). Catalysed by protoporphyrin/coproporphyrin ferrochelatase: HP_0376.
* 7,8-Dihydroneopterin => 6-(Hydroxymethyl)-7,8-dihydropterin. 7,8-Dihydroneopterin <=> Glycolaldehyde + 6-(Hydroxymethyl)-7,8-dihydropterin (R03504, EC 4.1.2.25). Catalysed by 7,8-dihydroneopterin aldolase/epimerase/oxygenase: HP_1510.
* 6-(Hydroxymethyl)-7,8-dihydropterin => Dihydropteroate. 6-(Hydroxymethyl)-7,8-dihydropterin + 4-Aminobenzoate <=> Dihydropteroate + H2O (R03066, EC 2.5.1.15). Catalysed by dihydropteroate synthase: HP_1232.
* 6-Hydroxymethyl-7,8-dihydropterin diphosphate => Dihydropteroate. 6-Hydroxymethyl-7,8-dihydropterin diphosphate + 4-Aminobenzoate <=> Diphosphate + Dihydropteroate (R03067, EC 2.5.1.15). Catalysed by dihydropteroate synthase: HP_1232.
* Dihydropteroate => Dihydrofolate. ATP + Dihydropteroate + L-Glutamate <=> ADP + Orthophosphate + Dihydrofolate (R02237, EC 6.3.2.12, 6.3.2.17). Catalysed by dihydrofolate synthase / folylpolyglutamate synthase: HP_1545.
* D-Glucose 1-phosphate => UDP-glucose. UTP + D-Glucose 1-phosphate <=> Diphosphate + UDP-glucose (R00289, EC 2.7.7.9). Catalysed by UTP--glucose-1-phosphate uridylyltransferase: HP_0646.
* O-Phospho-4-hydroxy-L-threonine => 2-Amino-3-oxo-4-phosphonooxybutyrate. O-Phospho-4-hydroxy-L-threonine + NAD+ <=> 2-Amino-3-oxo-4-phosphonooxybutyrate + NADH + H+ (R05681, EC 1.1.1.262). Catalysed by 4-hydroxythreonine-4-phosphate dehydrogenase: HP_1583.
* 2-Amino-3-oxo-4-phosphonooxybutyrate => 3-Amino-2-oxopropyl phosphate. 2-Amino-3-oxo-4-phosphonooxybutyrate <=> 3-Amino-2-oxopropyl phosphate + CO2 (R07406, EC 1.1.1.262). Catalysed by 4-hydroxythreonine-4-phosphate dehydrogenase: HP_1583.
* 3-Amino-2-oxopropyl phosphate => Pyridoxine phosphate. 3-Amino-2-oxopropyl phosphate + 1-Deoxy-D-xylulose 5-phosphate <=> Pyridoxine phosphate + Orthophosphate + 2 H2O (R05838, EC 2.6.99.2). Catalysed by pyridoxine 5-phosphate synthase: HP_1582.
* Thiamine => Thiamin diphosphate. ATP + Thiamine <=> AMP + Thiamin diphosphate (R00619, EC 2.7.6.2). Catalysed by thiamine pyrophosphokinase: HP_1291.
* 6-Amino-6-deoxyfutalosine => Futalosine. 6-Amino-6-deoxyfutalosine + H2O <=> Futalosine + Ammonia (R10695, EC 3.5.4.40). Catalysed by aminodeoxyfutalosine deaminase: HP_0267.
* 8-Amino-7-(carboxyamino)nonanoate => Dethiobiotin. 8-Amino-7-(carboxyamino)nonanoate + ATP <=> Dethiobiotin + ADP + Orthophosphate (R12934, EC 6.3.3.3). Catalysed by dethiobiotin synthetase: HP_0029.
* Chorismate => 4-Amino-4-deoxychorismate. Chorismate + L-Glutamine <=> 4-Amino-4-deoxychorismate + L-Glutamate (R01716, EC 2.6.1.85). Catalysed by para-aminobenzoate synthetase / 4-amino-4-deoxychorismate lyase: HP_0293.
* 4-Amino-4-deoxychorismate => 4-Aminobenzoate. 4-Amino-4-deoxychorismate <=> 4-Aminobenzoate + Pyruvate (R05553, EC 4.1.3.38). Catalysed by para-aminobenzoate synthetase / 4-amino-4-deoxychorismate lyase: HP_0293.
* GTP => 7,8-Dihydroneopterin 3'-triphosphate. GTP + H2O <=> 7,8-Dihydroneopterin 3'-triphosphate + Formate (R00424, EC 3.5.4.16). Catalysed by GTP cyclohydrolase IA: HP_0928; GTP cyclohydrolase I: HP_0959.
* 7,8-Dihydroneopterin 3'-triphosphate => 6-Pyruvoyltetrahydropterin. 7,8-Dihydroneopterin 3'-triphosphate <=> 6-Pyruvoyltetrahydropterin + Triphosphate (R04286, EC 4.2.3.12). Catalysed by 6-pyruvoyltetrahydropterin/6-carboxytetrahydropterin synthase: HP_0933.
* 4-Methyl-5-(2-phosphooxyethyl)thiazole + 4-Amino-5-hydroxymethyl-2-methylpyrimidine diphosphate => Thiamin monophosphate. 4-Amino-5-hydroxymethyl-2-methylpyrimidine diphosphate + 4-Methyl-5-(2-phosphooxyethyl)thiazole <=> Diphosphate + Thiamin monophosphate (R03223, EC 2.5.1.3). Catalysed by thiamine-phosphate pyrophosphorylase: HP_0843.
* NAD+ => NADP+. ATP + NAD+ <=> ADP + NADP+ (R00104, EC 2.7.1.23). Catalysed by NAD+ kinase: HP_1394.
* Tetrahydrofolate <=> THF-L-glutamate. ATP + Tetrahydrofolate + L-Glutamate <=> ADP + Orthophosphate + THF-L-glutamate (R00942, EC 6.3.2.17). Catalysed by dihydrofolate synthase / folylpolyglutamate synthase: HP_1545.
* Thiamine => 5-(2-Hydroxyethyl)-4-methylthiazole + 4-Amino-5-hydroxymethyl-2-methylpyrimidine. Thiamine + H2O <=> 4-Amino-5-hydroxymethyl-2-methylpyrimidine + 5-(2-Hydroxyethyl)-4-methylthiazole + H+ (R02133, EC 3.5.99.2). Catalysed by thiaminase (transcriptional activator TenA): HP_1287.
* 4-Amino-5-hydroxymethyl-2-methylpyrimidine => 4-Amino-2-methyl-5-(phosphooxymethyl)pyrimidine. ATP + 4-Amino-5-hydroxymethyl-2-methylpyrimidine <=> ADP + 4-Amino-2-methyl-5-(phosphooxymethyl)pyrimidine (R03471, EC 2.7.1.49). Catalysed by hydroxymethylpyrimidine/phosphomethylpyrimidine kinase: HP_0844.
* 5-(2-Hydroxyethyl)-4-methylthiazole => 4-Methyl-5-(2-phosphooxyethyl)thiazole. ATP + 5-(2-Hydroxyethyl)-4-methylthiazole <=> ADP + 4-Methyl-5-(2-phosphooxyethyl)thiazole (R04448, EC 2.7.1.50). Catalysed by hydroxyethylthiazole kinase: HP_0845.
* L-Methionine => S-Adenosyl-L-methionine. Orthophosphate + Diphosphate + S-Adenosyl-L-methionine <=> ATP + L-Methionine + H2O (R00177, EC 2.5.1.6). Catalysed by S-adenosylmethionine synthetase: HP_0197.
* L-Cysteine => [Enzyme]-S-sulfanylcysteine. [Enzyme]-cysteine + L-Cysteine <=> [Enzyme]-S-sulfanylcysteine + L-Alanine (R07460, EC 2.8.1.7). Catalysed by cysteine desulfurase: HP_0220.
* THF-polyglutamate <=> THF-polyglutamate. ATP + THF-polyglutamate(n) + L-Glutamate <=> ADP + Orthophosphate + THF-polyglutamate(n+1) (R04241, EC 6.3.2.17). Catalysed by dihydrofolate synthase / folylpolyglutamate synthase: HP_1545.

Other genes on the map:
* HP_1036: 7,8-dihydro-6-hydroxymethylpterin-pyrophosphokinase (folK) [K00950; EC 2.7.6.3]

Modules complete in this genome:
* Adenine ribonucleotide biosynthesis, IMP => ADP,ATP (M00049)
* Pyrimidine ribonucleotide biosynthesis, UMP => UDP/UTP,CDP/CTP (M00052)
* Coenzyme A biosynthesis, pantothenate => CoA (M00120)
* Heme biosynthesis, plants and bacteria, glutamate => heme (M00121)
* Biotin biosynthesis, pimeloyl-ACP/CoA => biotin (M00123)
* Molybdenum cofactor biosynthesis, GTP => molybdenum cofactor (M00880)
* Menaquinone biosynthesis, modified futalosine pathway (M00931)
